AGORA2 Escherichia coli p0305293 4: Heme synthesis
Organism: Escherichia coli p0305293 4
9 reactions and 8 genes.

reaction | equation | compartment | EC | gene rule | PMID
Ferrochelatase, Cytosol | Fe2+ + Protoporphyrin → 2 H+ + Protoheme | cytosol | - | ECP03052934_RS04455 | -
Heme O synthase | Farnesyl diphosphate + H2O + Protoheme → Heme O + Diphosphate | cytosol | 2.5.1.- | ECP03052934_RS04215 | -
glutamate-1-semialdehyde aminotransferase | L-Glutamate 1-semialdehyde ⇌ 5-Amino-4-oxopentanoate | cytosol | 5.4.3.8 | ECP03052934_RS02890 | -
Porphobilinogen Synthase | 2 5-Amino-4-oxopentanoate → 2 H2O + H+ + Porphobilinogen | cytosol | 4.2.1.24 | ECP03052934_RS03910 | -
Hydroxymethylbilane Synthase | H2O + 4 Porphobilinogen → Hydroxymethylbilane + 4 Ammonium | cytosol | 2.5.1.61, 4.3.1.8 | ECP03052934_RS22665 | -
Uroporphyrinogen-Iii Synthase | Hydroxymethylbilane → H2O + Uroporphyrinogen III | cytosol | 4.2.1.75 | ECP03052934_RS22660 | -
Uroporphyrinogen Decarboxylase (Uroporphyrinogen Iii) | 4 H+ + Uroporphyrinogen III → 4 CO2 + Coproporphyrinogen III | cytosol | 4.1.1.37 | ECP03052934_RS23745 | -
Coproporphyrinogen Oxidase (O2 Required) | Coproporphyrinogen III + 2 H+ + O2 → 2 CO2 + 2 H2O + Protoporphyrinogen IX | cytosol | 1.3.3.3 | ECP03052934_RS15255 | -
uroporphyrinogen decarboxylase (uroporphyrinogen I) | UroporphyrinogenI + 4 H+ → 4 CO2 + Coproporphyrinogen I | cytosol | 4.1.1.37 | ECP03052934_RS23745 | -